Gut microbiome atlas model msp_0578: Sulfur metabolism
Organism: [Clostridium] sp. CAG:269 (metagenomic species pangenome msp_0578)
3 reactions.
The model file names no subsystems; reactions are grouped by the subsystem or pathway that their identifiers have in BiGG, VMH, KEGG or MetaCyc, so a group may be only a fragment of its pathway.

- H2O + 3-phosphoadenylylsulfate -> Phosphate + H+ + APS in the cytosol. 3'-Phospho-5'-adenylyl sulfate 3'(2')-phosphohydrolase (EC 3.1.3.7), no gene assigned.
- H2O + O2 + S -> H+ + Sulfite in the cytosol. Sulfur:oxygen oxidoreductase (EC 1.13.11.18), no gene assigned.
- 3 NADPH + 4 H+ + Sulfite -> 3 H2O + 3 NADP + H2S in the cytosol. hydrogen-sulfide:NADP+ oxidoreductase (EC 1.8.1.2, 1.8.2.2), no gene assigned.